Fructose and mannose metabolism in Nitrosococcus oceani ATCC 19707
Subsystem of Nitrosococcus oceani ATCC 19707 (ModelSEED/ProjectNotebooks), a genome-scale metabolic model of Nitrosococcus oceani ATCC 19707. It holds 4 reactions and 4 genes.
The model file names no subsystems; reactions are grouped by the subsystem or pathway that their identifiers have in BiGG, VMH, KEGG or MetaCyc, so a group may be only a fragment of its pathway.

1. D-Fructose 1-phosphate D-glyceraldehyde-3-phosphate-lyase, EC 4.1.2.13
   D-fructose-1-phosphate ⇌ D-Glyceraldehyde + Glycerone-phosphate  (cytosol)
   Genes: peg_1315

2. GDP-L-fucose:NADP+ 4-oxidoreductase (3,5-epimerizing), EC 1.1.1.271
   GDP-L-fucose + NADP ⇌ GDP-4-dehydro-D-rhamnose + H+ + NADPH  (cytosol)
   Genes: peg_611

3. D-Mannose 6-phosphate 1,6-phosphomutase, EC 5.4.2.8
   D-mannose-6-phosphate ⇌ D-Mannose1-phosphate  (cytosol)
   Genes: peg_1912

4. GDP:D-mannose-1-phosphate guanylyltransferase, EC 2.7.7.22
   D-Mannose1-phosphate + GDP ⇌ H+ + Phosphate + GDP-mannose  (cytosol)
   Genes: peg_2014